Fructose and mannose metabolism in Prevotella melaninogenica ATCC 25845
Subsystem of KBase model GCF_000144405.1, a genome-scale metabolic model of Prevotella melaninogenica ATCC 25845. It holds 5 reactions and 6 genes.
The model file names no subsystems; reactions are grouped by the subsystem or pathway that their identifiers have in BiGG, VMH, KEGG or MetaCyc, so a group may be only a fragment of its pathway.

1. D-Fructose 1-phosphate D-glyceraldehyde-3-phosphate-lyase, EC 4.1.2.13
   D-fructose-1-phosphate ⇌ Glycerone-phosphate + D-Glyceraldehyde  (cytosol)
   Genes: HMPREF0659_RS01945
   KEGG R02568

2. GDP-L-fucose:NADP+ 4-oxidoreductase (3,5-epimerizing), EC 1.1.1.271
   NADP + GDP-L-fucose ⇌ NADPH + H+ + GDP-4-dehydro-D-rhamnose  (cytosol)
   Genes: HMPREF0659_RS09420
   KEGG R05692

3. D-Mannose 6-phosphate 1,6-phosphomutase, EC 5.4.2.8
   D-mannose-6-phosphate ⇌ D-Mannose1-phosphate  (cytosol)
   Genes: glmM [HMPREF0659_RS04770]
   KEGG R01818

4. GDP:D-mannose-1-phosphate guanylyltransferase, EC 2.7.7.22
   GDP + D-Mannose1-phosphate ⇌ Phosphate + GDP-mannose  (cytosol)
   Genes: HMPREF0659_RS06365 and HMPREF0659_RS08365
   KEGG R00883

5. GDP-mannose 4,6-hydro-lyase (GDP-4-dehydro-6-deoxy-D-mannose-forming), EC 4.2.1.47
   GDP-mannose → H2O + GDP-4-dehydro-D-rhamnose  (cytosol)
   Genes: gmd [HMPREF0659_RS09415]
   KEGG R00888